Fructose and mannose metabolism in Enterococcus sp GMD4E
Subsystem of AGORA2 Enterococcus sp GMD4E, a genome-scale metabolic model of Enterococcus sp GMD4E, version 2.01. It holds 11 reactions and 12 genes.

1. D-Fructose 1-Phosphate D-Glyceraldehyde-3-Phosphate-Lyase, EC 4.1.2.13
   D-Fructose 1-phosphate <=> Dihydroxyacetone phosphate + D-Glyceraldehyde  (cytosol)
   Genes: GMD4E_RS20215 or GMD4E_RS14340
   Rhea 30854; KEGG R02568; MetaNetX MNXR99460

2. Rhamnulose-1-phosphate aldolase, EC 4.1.2.19
   L-Rhamnulose 1-phosphate <=> Dihydroxyacetone phosphate + (S)-lactaldehyde  (cytosol)
   Genes: GMD4E_RS12595
   MetaNetX MNXR84117

3. Hexokinase (D-Mannose:ATP), EC 2.7.1.1, 2.7.1.7
   ATP + D-Mannose => ADP + H+ + D-Mannose 6-phosphate  (cytosol)
   Rhea 11031; KEGG R01326; MetaNetX MNXR95795

4. Mannose-6-Phosphate Isomerase, EC 5.3.1.8
   D-Mannose 6-phosphate <=> D-Fructose 6-phosphate  (cytosol)
   Genes: GMD4E_RS21545 or GMD4E_RS20465
   KEGG R01819; MetaNetX MNXR101382

5. D-Fructose-6-phosphate D-erythrose-4-phosphate-lyase, EC 4.1.2.22
   D-Fructose 6-phosphate + phosphate => Acetyl phosphate + D-Erythrose 4-phosphate + H2O  (cytosol)
   Genes: GMD4E_RS19535
   MetaNetX MNXR84793

6. mannitol-1-phosphate 5-dehydrogenase, EC 1.1.1.17
   D-Mannitol 1-phosphate + NAD+ <=> D-Fructose 6-phosphate + H+ + NADH  (cytosol)
   Genes: GMD4E_RS21050 or GMD4E_RS20505
   MetaNetX MNXR83262

7. sorbitol-6-phosphate dehydrogenase, EC 1.1.1.140
   NAD+ + D-Sorbitol 6-phosphate <=> D-Fructose 6-phosphate + H+ + NADH  (cytosol)
   Genes: GMD4E_RS18790
   MetaNetX MNXR84172

8. Hexokinase (D-Fructose:ATP), EC 2.7.1.1, 2.7.1.4
   ATP + D-Fructose => ADP + D-Fructose 6-phosphate + H+  (cytosol)
   KEGG R00867; MetaNetX MNXR100614

9. Alpha-galactosidase (EC 3.2.1.22)
   H2O + mannotriose (beta-1,4) <=> D-Galactose + Melibiose  (cytosol)
   Genes: GMD4E_RS0111765
   MetaNetX MNXR79744

10. L-rhamnose isomerase, EC 5.3.1.14
   L-Rhamnose <=> L-Rhamnulose  (cytosol)
   Genes: GMD4E_RS12590
   MetaNetX MNXR4630

11. rhamnulokinase, EC 2.7.1.5
   ATP + L-Rhamnulose => ADP + H+ + L-Rhamnulose 1-phosphate  (cytosol)
   Genes: GMD4E_RS12585
   MetaNetX MNXR4631